CoA synthesis in Salmonella enterica enterica sv Typhimurium LT2
Subsystem of AGORA2 Salmonella enterica enterica sv Typhimurium LT2, a genome-scale metabolic model of Salmonella enterica enterica sv Typhimurium LT2, version 2.01. It holds 12 reactions and 11 genes.

1. 3-methyl-2-oxobutanoate hydroxymethyltransferase (MOHMT), EC 2.1.2.11
   3-methyl-2-oxobutanoate + H2O + 5,10-Methylenetetrahydrofolate => 2-Dehydropantoate + 5,6,7,8-Tetrahydrofolate  (cytosol)
   Genes: 99287.12.192.peg

2. 2-dehydropantoate 2-reductase (DPR), EC 1.1.1.169
   2-Dehydropantoate + H+ + NADPH => NADP+ + (R)-Pantoate  (cytosol)
   Genes: 99287.12.2714.peg or 99287.12.463.peg

3. pantothenate synthase (PANTS), EC 6.3.2.1
   beta-alanine + ATP + (R)-Pantoate => AMP + H+ + (R)-Pantothenate + Diphosphate  (cytosol)
   Genes: 99287.12.191.peg

4. Pantothenate Kinase (PNTK), EC 2.7.1.33
   ATP + (R)-Pantothenate => D-4-Phosphopantothenate + ADP + H+  (cytosol)
   Genes: 99287.12.4355_7.peg

5. Phosphopantothenate-Cysteine Ligase (PPNCL3), EC 6.3.2.-, 6.3.2.5
   D-4-Phosphopantothenate + ATP + L-cysteine => N-((R)-4-Phosphopantothenoyl)-L-cysteine + AMP + H+ + Diphosphate  (cytosol)
   Genes: 99287.1.peg.3606

6. Phosphopantothenoylcysteine Decarboxylase (PPCDC), EC 4.1.1.36
   N-((R)-4-Phosphopantothenoyl)-L-cysteine + H+ => CO2 + Pantetheine 4-phosphate  (cytosol)
   Genes: 99287.12.3946.peg

7. Phosphopantetheine Adenylyltransferase (Ec 2.7.7.3) (PTPAT)
   ATP + H+ + Pantetheine 4-phosphate => Dephospho-CoA + Diphosphate  (cytosol)
   Genes: 99287.12.3941_15.peg

8. Dephospho Coenzyme A Kinase (DPCOAK), EC 2.7.1.24
   ATP + Dephospho-CoA => ADP + CoA + H+  (cytosol)
   Genes: 99287.12.148_12.peg

9. ATP:Pantothenate 4-Phosphotransferase (r0578), EC 2.7.1.33
   ATP + pantetheine <=> ADP + H+ + Pantetheine 4-phosphate  (cytosol)
   Genes: 99287.12.4355_7.peg

10. (R)-4-Phosphopantothenate:L-Cysteine Ligase Ec:6.3.2.5 (r0671)
   D-4-Phosphopantothenate + CTP + L-cysteine => N-((R)-4-Phosphopantothenoyl)-L-cysteine + CMP + H+ + Diphosphate  (cytosol)
   Genes: 99287.12.3946.peg

11. acyl-carrier protein synthase (ACPS1), EC 2.7.8.7
   apoprotein + CoA => acyl carrier protein + H+ + adenosine 3,5-bismonophosphate(4-)  (cytosol)
   Genes: 99287.1.peg.2491

12. [acyl-carrier-protein] phosphodiesterase (ACPpds), EC 3.1.4.14
   acyl carrier protein + H2O => apoprotein + H+ + Pantetheine 4-phosphate  (cytosol)
   Genes: 99287.1.peg.389

Genes: 99287.1.peg.2491, 99287.1.peg.389, 99287.12.148_12.peg, 99287.12.2714.peg, 99287.12.463.peg, 99287.12.192.peg, 99287.12.191.peg, 99287.12.4355_7.peg, 99287.12.3946.peg, 99287.1.peg.3606, 99287.12.3941_15.peg